Nostoc-punctiforme (paromita98/RECONSTRUCTION-OF-GENOME-SCALE-METABOLIC-MODEL): glycolysis III (from glucose)
Organism: Nostoc punctiforme
42 reactions and 11 genes.

reaction | equation | compartment | EC | gene rule | PMID
ATP:D-glucose 6-phosphotransferase | D-Glucose + ATP => H+ + ADP + D-glucose-6-phosphate | cytosol | 2.7.1.1, 2.7.1.2 | - | -
D-glucose-6-phosphate aldose-ketose-isomerase | D-glucose-6-phosphate <=> D-fructose-6-phosphate | cytosol | 5.3.1.9 | NC_010628_1_4940007_4941527 | -
ATP:D-fructose-6-phosphate 1-phosphotransferase | ATP + D-fructose-6-phosphate => H+ + ADP + D-fructose-1,6-bisphosphate | cytosol | 2.7.1.11 | NC_010628_1_584305_583232 | -
D-fructose-1,6-bisphosphate D-glyceraldehyde-3-phosphate-lyase (glycerone-phosphate-forming) | D-fructose-1,6-bisphosphate <=> Glycerone-phosphate + Glyceraldehyde3-phosphate | cytosol | 4.1.2.13, 4.1.2.7 | NC_010628_1_244883_243828 | -
D-glyceraldehyde-3-phosphate aldose-ketose-isomerase | Glyceraldehyde3-phosphate <=> Glycerone-phosphate | cytosol | 5.3.1.1 | NC_010628_1_5411038_5410319 | -
Sedoheptulose 1,7-bisphosphate D-glyceraldehyde-3-phosphate-lyase | Sedoheptulose 1,7-bisphosphate <=> Glycerone-phosphate + D-Erythrose4-phosphate | cytosol | 4.1.2.13, 4.1.2.7 | NC_010628_1_244883_243828 | -
D-Fructose 1-phosphate D-glyceraldehyde-3-phosphate-lyase | D-fructose-1-phosphate <=> Glycerone-phosphate + D-Glyceraldehyde | cytosol | 4.1.2.13, 4.1.2.7 | NC_010628_1_244883_243828 | -
beta-D-fructose-1,6-bisphosphate D-glyceraldehyde-3-phosphate-lyase (glycerone-phosphate-forming) | 1,6-di-O-phosphonato-beta-D-fructofuranose <=> Glycerone-phosphate + Glyceraldehyde3-phosphate | cytosol | 4.1.2.13, 4.1.2.7 | NC_010628_1_244883_243828 | -
D-Glyceraldehyde-3-phosphate:NAD+ oxidoreductase(phosphorylating) | Phosphate + NAD + Glyceraldehyde3-phosphate <=> H+ + NADH + 1,3-Bisphospho-D-glycerate | cytosol | 1.2.1.12 | NC_010628_1_49424_48399 or NC_010628_1_544613_543624 | -
ATP:3-phospho-D-glycerate 1-phosphotransferase | 3-Phosphoglycerate + ATP <=> ADP + 1,3-Bisphospho-D-glycerate | cytosol | 2.7.2.3 | NC_010628_1_7333375_7334535 | -
CTP:D-fructose-6-phosphate 1-phosphotransferase | CTP + D-fructose-6-phosphate => H+ + CDP + D-fructose-1,6-bisphosphate | cytosol | 2.7.1.11 | NC_010628_1_584305_583232 | -
CTP:pyruvate 2-O-phosphotransferase | H+ + Phosphoenolpyruvate + CDP => Pyruvate + CTP | cytosol | 2.7.1.40 | NC_010628_1_48087_46675 or NC_010628_1_5362188_5363921 | -
CTP:Sedoheptulose 7-phosphate 1-phosphotransferase | CTP + Sedoheptulose7-phosphate => H+ + CDP + Sedoheptulose 1,7-bisphosphate | cytosol | 2.7.1.11 | NC_010628_1_584305_583232 | -
CTP:D-Tagatose 6-phosphate 1-phosphotransferase | CTP + D-Tagatose 6-phosphate => H+ + CDP + D-Tagatose 1,6-biphosphate | cytosol | 2.7.1.11 | NC_010628_1_584305_583232 | -
CTP:D-fructose-6-phosphate 1-phosphotransferase | CTP + 6-O-phosphonato-beta-D-fructofuranose => H+ + CDP + 1,6-di-O-phosphonato-beta-D-fructofuranose | cytosol | 2.7.1.11 | NC_010628_1_584305_583232 | -
UTP:D-fructose-6-phosphate 1-phosphotransferase | UTP + D-fructose-6-phosphate => H+ + UDP + D-fructose-1,6-bisphosphate | cytosol | 2.7.1.11 | NC_010628_1_584305_583232 | -
ITP:D-fructose-6-phosphate 1-phosphotransferase | ITP + D-fructose-6-phosphate => H+ + IDP + D-fructose-1,6-bisphosphate | cytosol | 2.7.1.11 | NC_010628_1_584305_583232 | -
ITP:pyruvate 2-O-phosphotransferase | H+ + Phosphoenolpyruvate + IDP => Pyruvate + ITP | cytosol | 2.7.1.40 | NC_010628_1_48087_46675 or NC_010628_1_5362188_5363921 | -
ITP:Sedoheptulose 7-phosphate 1-phosphotransferase | ITP + Sedoheptulose7-phosphate => H+ + IDP + Sedoheptulose 1,7-bisphosphate | cytosol | 2.7.1.11 | NC_010628_1_584305_583232 | -
ITP:D-Tagatose 6-phosphate 1-phosphotransferase | ITP + D-Tagatose 6-phosphate => H+ + IDP + D-Tagatose 1,6-biphosphate | cytosol | 2.7.1.11 | NC_010628_1_584305_583232 | -
ITP:D-fructose-6-phosphate 1-phosphotransferase | ITP + 6-O-phosphonato-beta-D-fructofuranose => H+ + IDP + 1,6-di-O-phosphonato-beta-D-fructofuranose | cytosol | 2.7.1.11 | NC_010628_1_584305_583232 | -
beta-D-Glucose 6-phosphate ketol-isomerase | beta-D-Glucose 6-phosphate <=> D-fructose-6-phosphate | cytosol | 5.3.1.9 | NC_010628_1_4940007_4941527 | -
alpha-D-Glucose 6-phosphate ketol-isomerase | D-glucose-6-phosphate <=> beta-D-Glucose 6-phosphate | cytosol | 5.3.1.9 | NC_010628_1_4940007_4941527 | -
2-phospho-D-glycerate hydro-lyase (phosphoenolpyruvate-forming) | 2-Phospho-D-glycerate <=> H2O + Phosphoenolpyruvate | cytosol | 4.2.1.11 | NC_010628_1_4408911_4407643 | -
ATP:pyruvate 2-O-phosphotransferase | H+ + ADP + Phosphoenolpyruvate => Pyruvate + ATP | cytosol | 2.7.1.40 | NC_010628_1_48087_46675 or NC_010628_1_5362188_5363921 | -
GTP:pyruvate 2-O-phosphotransferase | H+ + Phosphoenolpyruvate + GDP => Pyruvate + GTP | cytosol | 2.7.1.40 | NC_010628_1_48087_46675 or NC_010628_1_5362188_5363921 | -
UTP:pyruvate 2-O-phosphotransferase | H+ + UDP + Phosphoenolpyruvate => Pyruvate + UTP | cytosol | 2.7.1.40 | NC_010628_1_48087_46675 or NC_010628_1_5362188_5363921 | -
UTP:Sedoheptulose 7-phosphate 1-phosphotransferase | UTP + Sedoheptulose7-phosphate => H+ + UDP + Sedoheptulose 1,7-bisphosphate | cytosol | 2.7.1.11 | NC_010628_1_584305_583232 | -
UTP:D-Tagatose 6-phosphate 1-phosphotransferase | UTP + D-Tagatose 6-phosphate => H+ + UDP + D-Tagatose 1,6-biphosphate | cytosol | 2.7.1.11 | NC_010628_1_584305_583232 | -
UTP:D-fructose-6-phosphate 1-phosphotransferase | UTP + 6-O-phosphonato-beta-D-fructofuranose => H+ + UDP + 1,6-di-O-phosphonato-beta-D-fructofuranose | cytosol | 2.7.1.11 | NC_010628_1_584305_583232 | -
dATP:pyruvate 2-O-phosphotransferase | H+ + Phosphoenolpyruvate + dADP => Pyruvate + dATP | cytosol | 2.7.1.40 | NC_010628_1_48087_46675 or NC_010628_1_5362188_5363921 | -
dGTP:pyruvate 2-O-phosphotransferase | H+ + Phosphoenolpyruvate + dGDP => Pyruvate + dGTP | cytosol | 2.7.1.40 | NC_010628_1_48087_46675 or NC_010628_1_5362188_5363921 | -
NTP:pyruvate O2-phosphotransferase | H+ + Phosphoenolpyruvate + NDP => Pyruvate + NTP | cytosol | 2.7.1.40 | NC_010628_1_48087_46675 or NC_010628_1_5362188_5363921 | -
2,3-bisphospho-D-glycerate 2-phosphohydrolase | H2O + DPG => Phosphate + 2 H+ + 3-Phosphoglycerate | cytosol | 5.4.2.11, 3.1.3.13 | - | -
2-Phospho-D-glycerate 2,3-phosphomutase | 2-Phospho-D-glycerate <=> 3-Phosphoglycerate | cytosol | 5.4.2.12 | NC_010628_1_5442279_5440747 | -
ATP:beta-D-glucose 6-phosphotransferase | ATP + beta-D-Glucose => H+ + ADP + beta-D-Glucose 6-phosphate | cytosol | 2.7.1.1, 2.7.1.2 | - | -
ATP:Sedoheptulose 7-phosphate 1-phosphotransferase | ATP + Sedoheptulose7-phosphate => H+ + ADP + Sedoheptulose 1,7-bisphosphate | cytosol | 2.7.1.11 | NC_010628_1_584305_583232 | -
ATP:D-tagatose-6-phosphate 1-phosphotransferase | ATP + D-Tagatose 6-phosphate => H+ + ADP + D-Tagatose 1,6-biphosphate | cytosol | 2.7.1.11 | NC_010628_1_584305_583232 | -
3-Phospho-D-erythronate hydro-lyase | 3-Phospho-D-erythronate <=> H2O + Phosphoenol-4-deoxy-3-tetrulosonate | cytosol | 4.2.1.11 | NC_010628_1_4408911_4407643 | -
ATP:alpha-D-glucose 6-phosphotransferase | ATP + ALPHA-D-GLUCOSE => H+ + ADP + 6-O-phosphonato-alpha-D-glucopyranose | cytosol | 2.7.1.1, 2.7.1.2 | - | -
alpha-D-Glucose 6-phosphate ketol-isomerase | 6-O-phosphonato-alpha-D-glucopyranose <=> 6-O-phosphonato-beta-D-fructofuranose | cytosol | 5.3.1.9 | NC_010628_1_4940007_4941527 | -
ATP:D-fructose-6-phosphate 1-phosphotransferase | ATP + 6-O-phosphonato-beta-D-fructofuranose => H+ + ADP + 1,6-di-O-phosphonato-beta-D-fructofuranose | cytosol | 2.7.1.11 | NC_010628_1_584305_583232 | -